Reactions with no subsystem in Bradyrhizobium japonicum USDA 6
Subsystem of EMBL GEMs Bradyrhizobium japonicum USDA 6, a genome-scale metabolic model of Bradyrhizobium japonicum USDA 6. It holds 26 reactions and 21 genes.

- NAD+ + 1-Propanol <-> H+ + NADH + Propanal in the cytosol. Alcohol dehydrogenase (propanol) (EC 1.1.1.202), encoded by WP_014491195.1 or WP_039149846.1.
- L-Glutamate + Mercaptopyruvate -> 2-Oxoglutarate + L-Cysteine in the cytosol. Cysteine transaminase irreversible (EC 2.6.1.3), encoded by WP_039229468.1.
- 2 Reduced glutathione + S-Sulfo-L-cysteine <-> L-Cysteine + Oxidized glutathione + H+ + Sulfite in the cytosol. SCYSSL, no gene assigned.
- L-Cysteine + O-Succinyl-L-homoserine -> H+ + Succinate + L Cystathionine in the cytosol. O succinylhomoserine lyase  L cysteine, no gene assigned.
- H2O + L Cystathionine -> 2-Oxobutanoate + L-Cysteine + Ammonium in the cytosol. Cystathionine g lyase, encoded by WP_014493926.1.
- 0.000215957 10-Formyltetrahydrofolate + 0.497466 L-Alanine + 0.000215957 S-Adenosyl-L-methionine + 0.286451 L-Arginine + 0.233442 L-Asparagine + 0.233442 L-Aspartate + 52.4155 ATP + 0.00504062 Calcium + 0.00504062 Chloride + 0.000557809 CoA + 9.68419e-05 Co2+ + 0.129292 CTP + 0.000686609 Cu2+ + 0.0886878 L-Cysteine + 0.0253397 DATP + 0.0261638 DCTP + 0.0261638 DGTP + 0.0253397 DTTP + 0.000215957 FAD + 0.00650293 Fe2+ + 0.00756142 Fe3+ + 0.254849 L-Glutamine + 0.254849 L-Glutamate + 0.59329 Glycine + 0.208303 GTP + 47.0666 H2O + 0.0917461 L-Histidine + 0.281354 L-Isoleucine + 0.189029 Potassium + 0.436303 L-Leucine + 0.332324 L-Lysine + 0.148832 L-Methionine + 0.00840103 Magnesium + 0.000215957 5,10-Methylenetetrahydrofolate + 0.000669178 Mn2+ + 9.68419e-05 Menaquinol 8 + 0.00177318 NAD+ + 0.000432883 NADP+ + 0.179414 L-Phenylalanine + 0.214074 L-Proline + 0.000215957 Pyridoxal 5'-phosphate + 0.000215957 Riboflavin + 0.208977 L-Serine + 0.004201 Sulfate + 0.000215957 5,6,7,8-Tetrahydrofolate + 0.000215957 Thiamine diphosphate + 0.245675 L-Threonine + 0.0550478 L-Tryptophan + 0.133541 L-Tyrosine + 0.0968419 Undecaprenyl-diphospho-N-acetylmuramoyl-(N-acetylglucosamine)-L-ala-D-glu-meso-2,6-diaminopimeloyl-D-ala-D-ala + 0.139553 UTP + 0.409798 L-Valine + 0.000330231 Zinc -> 52.2462 ADP + 52.2462 H+ + 52.242 Phosphate + 0.749462 Diphosphate in the cytosol. Biomass reaction, no gene assigned.
- (S)-3-Hydroxydodecanoyl-CoA <-> H2O + Trans Dodec 2 enoyl CoA in the cytosol. 3 hydroxyacyl CoA dehydratase  3 hydroxydodecanoyl CoA, encoded by WP_014495952.1 or WP_014496869.1.
- Reduced FMN + NADP+ -> FMN + H+ + NADPH in the cytosol. NAD(P)H-flavin oxidoreductase (EC 1.5.1.39), encoded by WP_014495007.1 or WP_028169817.1.
- Glutaredoxin (oxidized) + 2 Reduced glutathione -> Glutaredoxin (reduced) + Oxidized glutathione in the cytosol. Glutaredoxin reductase (EC 1.8.4.2), encoded by grxC or WP_080583966.1.
- Oxidized glutathione + 2 H2O <-> 2 Reduced glutathione + Hydrogen peroxide in the extracellular space. Glutathione peroxidase, encoded by QIH94_RS09505.
- Acetoacetyl-CoA + H+ + NADH <-> NAD+ + S 3 Hydroxybutyryl CoA in the cytosol. 3 hydroxyacyl CoA dehydrogenase  acetoacetyl CoA, encoded by QIH94_RS04080.
- S 3 Hydroxybutyryl CoA <-> Crotonoyl-CoA + H2O in the cytosol. 3 hydroxyacyl CoA dehydratase  3 hydroxybutanoyl CoA, encoded by WP_014495952.1 or WP_014496869.1.
- 4-Hydroxy-2-oxopentanoate -> Acetaldehyde + Pyruvate in the cytosol. HOPNTAL3 (EC 4.1.3.39), no gene assigned.
- Acetaldehyde + H+ + NADPH -> Ethanol + NADP+ in the cytosol. Alcohol dehydrogenase (ethanol, NADP) (EC 1.1.1.71), encoded by WP_014493570.1.
- H+ + NADH + Ammonium + Pyruvate -> L-Alanine + H2O + NAD+ in the cytosol. L-alanine dehydrogenase (EC 1.4.1.1), encoded by ald.
- 3-Oxohexanoyl-CoA + CoA -> Acetyl-CoA + Butanoyl-CoA in the cytosol. 3-ketoacyl-CoA thiolase (EC 2.3.1.9), encoded by WP_014491695.1 or WP_014495953.1 or WP_014497454.1.
- Acetoacetyl-CoA + Acetyl-CoA + H2O -> CoA + H+ + Hydroxymethylglutaryl CoA in the cytosol. Hydroxymethylglutaryl CoA synthase (ir) (EC 2.3.3.10), no gene assigned.
- 3-Oxooctanoyl-CoA + CoA -> Acetyl-CoA + Hexanoyl-CoA (n-C6:0CoA) in the cytosol. 3-ketoacyl-CoA thiolase (EC 2.3.1.9), encoded by WP_014491695.1 or WP_014497454.1.
- 3-Oxodecanoyl-CoA + CoA -> Acetyl-CoA + Octanoyl-CoA (n-C8:0CoA) in the cytosol. 3-ketoacyl-CoA thiolase (EC 2.3.1.9), encoded by WP_014491695.1 or WP_014497454.1.
- 3-Oxododecanoyl-CoA + CoA -> Acetyl-CoA + Decanoyl-CoA (n-C10:0CoA) in the cytosol. 3-ketoacyl-CoA thiolase (EC 2.3.1.9), encoded by WP_014491695.1 or WP_014497454.1.
- 3-Oxotetradecanoyl-CoA + CoA -> Acetyl-CoA + Dodecanoyl-CoA (n-C12:0CoA) in the cytosol. 3-ketoacyl-CoA thiolase (EC 2.3.1.9), encoded by WP_014491695.1 or WP_014497454.1.
- 3-Oxohexadecanoyl-CoA + CoA -> Acetyl-CoA + Tetradecanoyl-CoA (n-C14:0CoA) in the cytosol. 3-ketoacyl-CoA thiolase (EC 2.3.1.9), encoded by WP_014491695.1 or WP_014497454.1.
- 3-Phospho-D-glyceroyl phosphate + ADP <-> 3-Phospho-D-glycerate + ATP in the cytosol. Phosphoglycerate kinase, encoded by WP_014498145.1.
- 3-Phospho-D-glycerate <-> D-Glycerate 2-phosphate in the cytosol. Phosphoglycerate mutase (EC 5.4.2.12), encoded by WP_014496988.1.
- L-Glutamate + N-Succinyl-2-L-amino-6-oxoheptanedioate -> 2-Oxoglutarate + N-Succinyl-LL-2,6-diaminoheptanedioate in the cytosol. Succinyldiaminopimelate transaminase (EC 2.6.1.17), encoded by WP_028169969.1.
- D-Fructose -> D-Glucose in the cytosol. Xylose isomerase (EC 5.3.1.5), encoded by WP_014491325.1.